# beta-Alanine metabolism - Burkholderia thailandensis 2002721643
KEGG pathway bthl00410
Organism: Burkholderia thailandensis 2002721643 (Prokaryotes > Bacteria > Betaproteobacteria > Burkholderia)
Projected from a reference pathway through KEGG orthologs, so not all of it need apply to this organism.
Class: Metabolism > Metabolism of other amino acids

Reactions:
  Propenoyl-CoA <=> 3-Hydroxypropionyl-CoA. 3-Hydroxypropionyl-CoA <=> Propenoyl-CoA + H2O (R03045, EC 4.2.1.17). Catalysed by enoyl-CoA hydratase: BG87_987; 3-hydroxyacyl-CoA dehydrogenase / enoyl-CoA hydratase / 3-hydroxybutyryl-CoA epimerase: BG87_481.
  3-Oxopropanoate => Acetyl-CoA. 3-Oxopropanoate + CoA + NAD+ <=> Acetyl-CoA + CO2 + NADH + H+ (R00705, EC 1.2.1.18, 1.2.1.27). Catalysed by malonate-semialdehyde dehydrogenase (acetylating) / methylmalonate-semialdehyde dehydrogenase: mmsA (BG87_4544), mmsA (BG87_4402), mmsA (BG87_555).
  3-Oxopropanoate => Acetyl-CoA. 3-Oxopropanoate + CoA + NADP+ <=> Acetyl-CoA + CO2 + NADPH + H+ (R00706, EC 1.2.1.18). Catalysed by malonate-semialdehyde dehydrogenase (acetylating) / methylmalonate-semialdehyde dehydrogenase: mmsA.
  3-Oxopropanoate <=> beta-Alanine. L-Alanine + 3-Oxopropanoate <=> Pyruvate + beta-Alanine (R00907, EC 2.6.1.18). Catalysed by beta-alanine--pyruvate transaminase: BG87_4403, BG87_1401.
  beta-Alanine <=> 3-Oxopropanoate. beta-Alanine + 2-Oxoglutarate <=> 3-Oxopropanoate + L-Glutamate (R00908, EC 2.6.1.19). Catalysed by 4-aminobutyrate aminotransferase: gabT (BG87_4857).
  beta-Alanine => Pantothenate. ATP + (R)-Pantoate + beta-Alanine <=> AMP + Diphosphate + Pantothenate (R02473, EC 6.3.2.1). Catalysed by pantoate--beta-alanine ligase: panC (BG87_3049).
  L-Aspartate => beta-Alanine. L-Aspartate <=> beta-Alanine + CO2 (R00489, EC 4.1.1.11). Catalysed by aspartate 1-decarboxylase: panD (BG87_3050).
  3-Ureidopropionate <=> beta-Alanine. 3-Ureidopropionate + H2O <=> beta-Alanine + CO2 + Ammonia (R00905, EC 3.5.1.6). Catalysed by beta-ureidopropionase / N-carbamoyl-L-amino-acid hydrolase: BG87_4290.
  3-Aminopropanal => beta-Alanine. 3-Aminopropanal + NAD+ + H2O <=> beta-Alanine + NADH + H+ (R00904, EC 1.2.1.3). Catalysed by aldehyde dehydrogenase (NAD+): BG87_2171, BG87_3021.
  4-Aminobutyraldehyde => 4-Aminobutanoate. 4-Aminobutyraldehyde + NAD+ + H2O <=> 4-Aminobutanoate + NADH + H+ (R02549, EC 1.2.1.19, 1.2.1.3). Catalysed by aldehyde dehydrogenase (NAD+): BG87_2171, BG87_3021; aminobutyraldehyde dehydrogenase: BG87_4829.

Compounds on the reference map, across all species:
Acetyl-CoA; L-Aspartate; Malonyl-CoA; beta-Alanine; Propanoyl-CoA; Uracil; L-Histidine; 3-Oxopropanoate; Spermidine; 4-Aminobutanoate; Malonate; Carnosine; 5,6-Dihydrouracil; 4-Aminobutyraldehyde; Spermine; Propynoate; Pantothenate; Propenoyl-CoA; 1,3-Diaminopropane; 3-Hydroxypropanoate; N-Acetyl-beta-alanine; beta-Alanyl-N(pi)-methyl-L-histidine; beta-Alanyl-CoA; 3-Ureidopropionate; D-4'-Phosphopantothenate; Quinolinate; beta-Alanyl-L-arginine; beta-Alanyl-L-lysine; 3-Aminopropanal; 3-Hydroxypropionyl-CoA; beta-Nitropropanoate; 3-Aminopropiononitrile

Related pathways:
  Fatty acid biosynthesis; Pyrimidine metabolism; Alanine, aspartate and glutamate metabolism; Arginine and proline metabolism; Cyanoamino acid metabolism; Propanoate metabolism; Pantothenate and CoA biosynthesis
